EMBL GEMs Lactobacillus hilgardii DSM 20176 ATCC 8290: Glyoxylate Metabolism
Organism: Lactobacillus hilgardii DSM 20176 ATCC 8290
4 reactions and 3 genes.
The model file names no subsystems; reactions are grouped by the subsystem or pathway that their identifiers have in BiGG, VMH, KEGG or MetaCyc, so a group may be only a fragment of its pathway.

1. Glyoxalate carboligase, EC 4.1.1.47
   2 Glyoxylate + H+ => 2-Hydroxy-3-oxopropanoate + CO2  (cytosol)

2. Glycerate kinase, EC 2.7.1.31
   ATP + (R)-Glycerate => 3-Phospho-D-glycerate + ADP + H+  (cytosol)
   Genes: WP_003635825.1

3. Glycolate dehydrogenase (NAD), EC 1.1.1.79
   Glyoxylate + H+ + NADH => Glycolate + NAD+  (cytosol)
   Genes: WP_003636054.1 or WP_081447204.1

4. Glycolate dehydrogenase (NADP), EC 1.1.1.79
   Glyoxylate + H+ + NADPH => Glycolate + NADP+  (cytosol)
   Genes: WP_003636054.1 or WP_081447204.1